One subsystem of AA1 (Toepfer-Lab/C7-maize-syncom), a genome-scale metabolic model of an organism or community that the file does not name: 6 reactions and 13 genes.
The model file names no subsystems; reactions are grouped by the subsystem or pathway that their identifiers have in BiGG, VMH, KEGG or MetaCyc, so a group may be only a fragment of its pathway.

- H+ + D-Lactaldehyde + NADH ⇌ (R)-Propane-1,2-diol + NAD+ in the cytosol. Lacaldehyde reductase (R-propane-1,2-diol forming) (EC 1.1.1.77), no gene assigned.
- Dihydroxyacetone phosphate → Methylglyoxal + Phosphate in the cytosol. Methylglyoxal synthase (EC 4.2.3.3), encoded by WP_079225452.1 (can also be spontaneous).
- H+ + Methylglyoxal + NADPH → Acetol cytosol + NADP+ in the cytosol. Aldose reductase (methylglyoxal) (EC 1.1.1.-), encoded by WP_079220663.1 or WP_079221529.1 or WP_079223468.1 or WP_079224012.1 or WP_079224188.1 or WP_079224202.1.
- H+ + Methylglyoxal + NADPH → L-Lactaldehyde + NADP+ in the cytosol. L-Lactaldehyde:NADP+ 1-oxidoreductase (EC 1.1.1.283, 1.2.1.49), encoded by WP_079224760.1.
- Reduced glutathione + Methylglyoxal → (R)-S-Lactoylglutathione in the cytosol. Lactoylglutathione lyase (EC 4.4.1.5), encoded by WP_079221632.1 or WP_079222703.1 or WP_079223476.1.
- H2O + (R)-S-Lactoylglutathione → Reduced glutathione + H+ + D-Lactate in the cytosol. Hydroxyacylglutathione hydrolase (EC 3.1.2.6), encoded by WP_079220820.1 or WP_079221632.1 or WP_079223008.1.

Genes: WP_079220663.1, WP_079221529.1, WP_079223468.1, WP_079224012.1, WP_079224188.1, WP_079224202.1, WP_079220820.1, WP_079221632.1, WP_079223008.1, WP_079224760.1, WP_079222703.1, WP_079223476.1, WP_079225452.1

Subsystem: Methylglyoxal Metabolism